One subsystem of Model Exported from COBRA Toolbox (emilpaulitz/PCM), a genome-scale metabolic model of an organism or community that the file does not name: 5 reactions and 3 genes.

- 2 Pyruvate + H+, proton -> CO2, carbon dioxide + 2-Acetolactate in the chloroplast. pyruvate:pyruvate acetaldehydetransferase (decarboxylating); (EC 2.2.1.6), encoded by GH714_000627.
- NADH + CO2, carbon dioxide + 2 H+, proton + 2-Oxobutanoate <-> NAD+ + D-erythro-3-Methylmalate in the chloroplast. (2R,3S)-3-methylmalate:NAD+ oxidoreductase (EC 1.1.1.85), encoded by GH714_024383.
- (R)-2-Methylmalate -> H2O, water + 2-Methylmaleate in the chloroplast. (R)-2-methylmalate hydro-lyase (2-methylmaleate-forming) (EC 4.2.1.35), encoded by lcl_JAAGAX010000017.1_prot_KAF2285556.1_161. Evidence and GPR from Uniprot or BRENDA
- H2O, water + 2-Methylmaleate -> D-erythro-3-Methylmalate in the chloroplast. 2-methylmaleate hydratase; (EC 4.2.1.35), encoded by lcl_JAAGAX010000017.1_prot_KAF2285556.1_161. Evidence and GPR from Uniprot or BRENDA
- H2O, water + Pyruvate + [FA0705] CoA 2:0 [Acetyl coenzyme A] + H+, proton -> CoA + (R)-2-Methylmalate in the chloroplast. rxn05109 (EC 2.3.3.21), encoded by unknown gene. Evidence and GPR from Uniprot or BRENDA

Genes: GH714_000627, GH714_024383, lcl_JAAGAX010000017.1_prot_KAF2285556.1_161

Subsystem: C5-Branched dibasic acid metabolism